Cysteine and methionine metabolism in Rhodothermus marinus (strain ATCC 43812 / DSM 4252 / R-10)
Subsystem of Path2Models BMID000000140351, a genome-scale metabolic model of Rhodothermus marinus (strain ATCC 43812 / DSM 4252 / R-10). It holds 36 reactions and 42 genes.
The model assigns no subsystems; reactions are grouped by the KEGG pathway of their KEGG reaction, so a group may be only a fragment of its pathway. Arrows are two-way because the pipeline did not curate directions.

reaction | equation | compartment | EC | gene rule | PMID
MNXR861_i: ATP:L-aspartate 4-phosphotransferase | ATP + L-aspartate(1-) <=> 4-phosphonato-L-aspartic acid(2-) + ADP | intracellular | 2.7.2.4 | Rmar_0931 or Rmar_1656 or Rmar_2222 or MetaCyc_GJJ8_1689_MONOMER or MetaCyc_GJJ8_949_MONOMER | -
MNXR832_i: L-Aspartate-4-semialdehyde:NADP+ oxidoreductase (phosphorylating) | H(+) + 4-phosphonato-L-aspartic acid(2-) + NADPH <=> L-aspartate 4-semialdehyde + NADP(+) + phosphate | intracellular | 1.2.1.11 | Rmar_0932 or MetaCyc_GJJ8_950_MONOMER | -
MNXR3044_i: L-Homoserine:NAD+ oxidoreductase | H(+) + NADH(2-) + L-aspartate 4-semialdehyde <=> L-homoserine zwitterion + NAD(+) | intracellular | 1.1.1.3 | Rmar_2222 | -
MNXR3045_i: L-homoserine:NADP+ oxidoreductase | H(+) + L-aspartate 4-semialdehyde + NADPH <=> L-homoserine zwitterion + NADP(+) | intracellular | 1.1.1.3 | Rmar_2222 or MetaCyc_GJJ8_2266_MONOMER | -
MNXR3046_i: Acetyl-CoA:L-homoserine O-acetyltransferase | CoA + O-acetyl-L-homoserine zwitterion <=> acetyl-CoA(4-) + L-homoserine zwitterion | intracellular | 2.3.1.31 | Rmar_0930 or MetaCyc_GJJ8_948_MONOMER | -
MNXR4808_i: acetyl-CoA:L-serine O-acetyltransferase | CoA + O-acetyl-L-serine zwitterion <=> acetyl-CoA(4-) + L-serine | intracellular | 2.3.1.30 | - | -
MNXR1363_i: L-serine hydro-lyase (adding homocysteine; L-cystathionine-forming) | H2O + L-cystathionine dizwitterion <=> homocysteine zwitterion + L-serine | intracellular | 4.2.1.22 | MetaCyc_GJJ8_1710_MONOMER | -
MNXR3495_i: 5-Methyltetrahydrofolate:L-homocysteine S-methyltransferase | L-methionine zwitterion + (6S)-5,6,7,8-tetrahydrofolate <=> homocysteine zwitterion + 5-methyltetrahydrofolate(2-) | intracellular | 2.1.1.13, 2.1.1.14 | Rmar_2433 or Rmar_0427 or MetaCyc_GJJ8_2480_MONOMER | -
MNXR7613_i: 5-Methyltetrahydropteroyltri-L-glutamate:L-homocysteine S-methyltransferase | homocysteine zwitterion + 5-methyltetrahydropteroyltri-L-glutamate(4-) <=> tetrahydropteroyltri-L-glutamate(4-) + L-methionine zwitterion | intracellular | 2.1.1.14 | Rmar_0427 or Rmar_2433 or MetaCyc_GJJ8_441_MONOMER or MetaCyc_GJJ8_2480_MONOMER | -
MNXR3487_i: ATP:L-methionine S-adenosyltransferase | H2O + ATP + L-methionine zwitterion <=> diphosphate(3-) + S-adenosyl-L-methionine + phosphate | intracellular | 2.5.1.6 | Rmar_2688 or MetaCyc_GJJ8_2738_MONOMER | -
MNXR484_i: S-adenosyl-L-methionine carboxy-lyase [(5-deoxy-5-adenosyl)(3-aminopropyl)methylsulfonium-forming] | H(+) + S-adenosyl-L-methionine <=> CO(2) + S-adenosylmethioninaminium | intracellular | 4.1.1.50 | Rmar_2354 or MetaCyc_GJJ8_2400_MONOMER | -
MNXR4892_i: S-adenosylmethioninamine:putrescine 3-aminopropyltransferase | H(+) + spermidine(3+) + 5'-S-methyl-5'-thioadenosine <=> putrescine + S-adenosylmethioninaminium | intracellular | 2.5.1.16 | Rmar_2169 or Rmar_2353 or MetaCyc_GJJ8_2212_MONOMER or MetaCyc_GJJ8_2399_MONOMER | -
MNXR4895_i: S-adenosylmethioninamine:spermidine 3-aminopropyltransferase | H(+) + 5'-S-methyl-5'-thioadenosine + spermine(4+) <=> spermidine(3+) + S-adenosylmethioninaminium | intracellular | 2.5.1.16, 2.5.1.22 | Rmar_2169 or Rmar_2353 | -
MNXR2929_i: S-Adenosyl-L-methionine:L-homocysteine S-methyltransferase | H(+) + S-adenosyl-L-homocysteine + L-methionine zwitterion <=> homocysteine zwitterion + S-adenosyl-L-methionine | intracellular | 2.1.1.-, 2.1.1.10 | Rmar_0427 or Rmar_2433 or MetaCyc_GJJ8_441_MONOMER | -
MNXR578_i: S-Adenosyl-L-homocysteine hydrolase | S-adenosyl-L-homocysteine + H2O <=> homocysteine zwitterion + adenosine | intracellular | 3.3.1.1 | Rmar_2686 or MetaCyc_GJJ8_2736_MONOMER | -
MNXR32404_i: O4-succinyl-L-homoserine:hydrogen sulfide S-(3-amino-3-carboxypropyl)transferase | O-succinyl-L-homoserinate(1-) + hydrogen sulfide <=> homocysteine zwitterion + succinate(2-) | intracellular | 2.5.1.-, 2.5.1.48, 4.2.99.9 | Rmar_0184 or Rmar_1667 | -
MNXR14935_i: O-acetyl-L-homoserine acetate-lyase (L-homocysteine forming) | H(+) + thioredoxin + trioxidosulfanidosulfate(1-) + O-acetyl-L-homoserine zwitterion <=> homocysteine zwitterion + thioredoxin disulfide + acetate + HSO(3)(-) | intracellular | 2.5.1.49 | Rmar_0184 or Rmar_1667 or Rmar_0929 or Rmar_2339 | -
MNXR30965_i: O3-acetyl-L-serine:hydrogen-sulfide 2-amino-2-carboxyethyltransferase | acetate + L-cysteine zwitterion <=> O-acetyl-L-serine zwitterion + hydrogen sulfide | intracellular | 2.5.1.47, 2.5.1.49, 2.5.1.65, 4.2.99.8 | Rmar_1677 or MetaCyc_GJJ8_1710_MONOMER | -
MNXR1354_i: O3-Acetyl-L-serine acetate-lyase (adding hydrogen sulfide) | H(+) + S-sulfo-L-cysteine + acetate <=> trioxidosulfanidosulfate(1-) + O-acetyl-L-serine zwitterion | intracellular | 2.5.1.47, 2.5.1.48 | Rmar_1677 or MetaCyc_GJJ8_1710_MONOMER | -
MNXR5885_i: 3-Mercaptopyruvate:cyanide sulfurtransferase | pyruvate + trioxidosulfanidosulfate(1-) <=> 3-mercaptopyruvate + HSO(3)(-) | intracellular | 2.8.1.2 | Rmar_0983 or Rmar_1671 | -
MNXR1357_i: L-cysteine:2-oxoglutarate aminotransferase | 2-oxoglutarate + L-cysteine zwitterion <=> 3-mercaptopyruvate + glutamate(1-) | intracellular | 2.6.1.1 | Rmar_0257 | -
MNXR31849_i: 3-Mercaptolactate:NAD+ oxidoreductase | H(+) + NADH(2-) + 3-mercaptopyruvate <=> NAD(+) + 3-Mercaptolactate | intracellular | 1.1.1.27 | Rmar_0132 | -
MNXR30967_i: L-Cysteine:2-oxoglutarate aminotransferase | 2-oxoglutarate + L-cysteine zwitterion <=> 3-mercaptopyruvate + L-glutamate | intracellular | 2.6.1.1, 2.6.1.3 | Rmar_0257 | -
MNXR31786_i: L-cysteate:2-oxoglutarate aminotransferase | 2-oxoglutarate + L-cysteate(1-) <=> 3-sulfonatopyruvate(2-) + L-glutamate | intracellular | 2.6.1.1 | Rmar_0257 | -
MNXR54915_i: 3-sulfino-L-alanine:2-oxoglutarate aminotransferase | 2-oxoglutarate + 3-sulfino-L-alanine <=> 3-sulfinyl-pyruvate + L-glutamate | intracellular | 2.6.1.-, 2.6.1.1 | Rmar_0257 | -
MNXR30666_i: O-acetyl-L-homoserine:hydrogen sulfide S-(3-amino-3-carboxypropyl)transferase | O-acetyl-L-homoserine zwitterion + hydrogen sulfide <=> homocysteine zwitterion + acetate | intracellular | 2.5.1.49, 4.2.99.10, 4.2.99.8 | Rmar_0929 or Rmar_2339 or Rmar_0184 or Rmar_1667 or MetaCyc_GJJ8_2480_MONOMER or MetaCyc_GJJ8_947_MONOMER or MetaCyc_GJJ8_2385_MONOMER | -
MNXR3488_i: O-Acetyl-L-homoserine succinate-lyase (adding cysteine) | H(+) + acetate + L-cystathionine dizwitterion <=> L-cysteine zwitterion + O-acetyl-L-homoserine zwitterion | intracellular | 2.5.1.48, 2.5.1.49, 4.2.99.9 | Rmar_0184 or Rmar_1667 | -
MNXR4843_i: O-Succinyl-L-homoserine succinate-lyase (adding cysteine) | H(+) + succinate(2-) + L-cystathionine dizwitterion <=> L-cysteine zwitterion + O-succinyl-L-homoserinate(1-) | intracellular | 2.5.1.48, 4.2.99.9 | Rmar_0184 or Rmar_1667 or MetaCyc_GJJ8_194_MONOMER or MetaCyc_GJJ8_1203_MONOMER or MetaCyc_GJJ8_1700_MONOMER | -
MNXR1358_i: L-cystathionine cysteine-lyase (deaminating; 2-oxobutanoate-forming) | H2O + L-cystathionine dizwitterion <=> NH4(+) + 2-oxobutanoate + L-cysteine zwitterion | intracellular | 4.4.1.1 | MetaCyc_GJJ8_1710_MONOMER | -
MNXR3491_i: L-methionine methanethiol-lyase (deaminating;2-oxobutanoate-forming) | H2O + L-methionine zwitterion <=> NH4(+) + 2-oxobutanoate + methanethiol | intracellular | 4.4.1.11 | Rmar_1177 | -
MNXR4845_i: O-Succinyl-L-homoserine succinate-lyase (deaminating; 2-oxobutanoate-forming) | H(+) + H2O + O-succinyl-L-homoserinate(1-) <=> 2 H(+) + NH4(+) + 2-oxobutanoate + succinate(2-) | intracellular | 2.5.1.48, 4.2.99.9 | Rmar_0184 or Rmar_1667 or MetaCyc_GJJ8_194_MONOMER or MetaCyc_GJJ8_1203_MONOMER or MetaCyc_GJJ8_1700_MONOMER | -
MNXR1361_i: L-cystathionine L-homocysteine-lyase (deaminating; pyruvate-forming) | H2O + L-cystathionine dizwitterion <=> homocysteine zwitterion + NH4(+) + pyruvate | intracellular | 4.4.1.8 | MetaCyc_GJJ8_1700_MONOMER | -
MNXR949_i: Trimethylaminoacetate:L-homosysteine S-methyltransferase | homocysteine zwitterion + betaine <=> N,N-dimethylglycine zwitterion + L-methionine zwitterion | intracellular | 2.1.1.5 | Rmar_0427 or Rmar_2433 | -
MNXR4623_i: S-(5-deoxy-D-ribos-5-yl)-L-homocysteine homocysteine-lyase [(4S)-4,5-dihydroxypentan-2,3-dione-forming] | homocysteine zwitterion + (S)-4,5-dihydroxypentane-2,3-dione <=> S-(5-deoxy-D-ribos-5-yl)-L-homocysteine zwitterion | intracellular | 4.4.1.21 | - | -
MNXR579_i: S-Adenosyl-L-homocysteine homocysteinylribohydrolase | adenine + S-(5-deoxy-D-ribos-5-yl)-L-homocysteine zwitterion <=> S-adenosyl-L-homocysteine + H2O | intracellular | 3.2.2.9 | - | -
MNXR3650_i: 5-Methylthio-5-deoxy-D-ribose-1-phosphate ketol-isomerase | S-methyl-5-thio-alpha-D-ribose 1-phosphate(2-) <=> S-methyl-5-thio-D-ribulose 1-phosphate(2-) | intracellular | 5.3.1.23 | Rmar_1491 or MetaCyc_GJJ8_1523_MONOMER | -

Genes: Rmar_0931, Rmar_1656, Rmar_2222, MetaCyc_GJJ8_1689_MONOMER, MetaCyc_GJJ8_949_MONOMER, Rmar_0932, MetaCyc_GJJ8_950_MONOMER, MetaCyc_GJJ8_2266_MONOMER, Rmar_1491, MetaCyc_GJJ8_1523_MONOMER, Rmar_2169, Rmar_2353, MetaCyc_GJJ8_2212_MONOMER, MetaCyc_GJJ8_2399_MONOMER, Rmar_2354, MetaCyc_GJJ8_2400_MONOMER, Rmar_2433, Rmar_0427, MetaCyc_GJJ8_2480_MONOMER, MetaCyc_GJJ8_441_MONOMER, Rmar_2688, MetaCyc_GJJ8_2738_MONOMER, Rmar_2686, MetaCyc_GJJ8_2736_MONOMER, Rmar_0184, Rmar_1667, Rmar_1177, Rmar_1677, MetaCyc_GJJ8_1710_MONOMER, Rmar_0257, Rmar_0983, Rmar_1671, Rmar_0132, Rmar_0930, MetaCyc_GJJ8_948_MONOMER, MetaCyc_GJJ8_194_MONOMER, MetaCyc_GJJ8_1203_MONOMER, MetaCyc_GJJ8_1700_MONOMER, Rmar_0929, Rmar_2339, MetaCyc_GJJ8_947_MONOMER, MetaCyc_GJJ8_2385_MONOMER